The Consensus Genome-Scale Metabolic Model of Yeast (hongzhonglu/digital_cell_course): Transport [erm, n]
Organism: Saccharomyces cerevisiae S288C
8 reactions.

- 1-phosphatidyl-1D-myo-inositol (1-16:0, 2-16:1) [endoplasmic reticulum membrane] <=> 1-phosphatidyl-1D-myo-inositol (1-16:0, 2-16:1) [nucleus]. 1-phosphatidyl-1D-myo-inositol (1-16:0, 2-16:1) transport, ER membrane-nucleus, no gene assigned.
- 1-phosphatidyl-1D-myo-inositol (1-16:1, 2-16:1) [endoplasmic reticulum membrane] <=> 1-phosphatidyl-1D-myo-inositol (1-16:1, 2-16:1) [nucleus]. 1-phosphatidyl-1D-myo-inositol (1-16:1, 2-16:1) transport, ER membrane-nucleus, no gene assigned.
- 1-phosphatidyl-1D-myo-inositol (1-18:0, 2-16:1) [endoplasmic reticulum membrane] <=> 1-phosphatidyl-1D-myo-inositol (1-18:0, 2-16:1) [nucleus]. 1-phosphatidyl-1D-myo-inositol (1-18:0, 2-16:1) transport, ER membrane-nucleus, no gene assigned.
- 1-phosphatidyl-1D-myo-inositol (1-18:1, 2-16:1) [endoplasmic reticulum membrane] <=> 1-phosphatidyl-1D-myo-inositol (1-18:1, 2-16:1) [nucleus]. 1-phosphatidyl-1D-myo-inositol (1-18:1, 2-16:1) transport, ER membrane-nucleus, no gene assigned.
- 1-phosphatidyl-1D-myo-inositol (1-16:0, 2-18:1) [endoplasmic reticulum membrane] <=> 1-phosphatidyl-1D-myo-inositol (1-16:0, 2-18:1) [nucleus]. 1-phosphatidyl-1D-myo-inositol (1-16:0, 2-18:1) transport, ER membrane-nucleus, no gene assigned.
- 1-phosphatidyl-1D-myo-inositol (1-16:1, 2-18:1) [endoplasmic reticulum membrane] <=> 1-phosphatidyl-1D-myo-inositol (1-16:1, 2-18:1) [nucleus]. 1-phosphatidyl-1D-myo-inositol (1-16:1, 2-18:1) transport, ER membrane-nucleus, no gene assigned.
- 1-phosphatidyl-1D-myo-inositol (1-18:0, 2-18:1) [endoplasmic reticulum membrane] <=> 1-phosphatidyl-1D-myo-inositol (1-18:0, 2-18:1) [nucleus]. 1-phosphatidyl-1D-myo-inositol (1-18:0, 2-18:1) transport, ER membrane-nucleus, no gene assigned.
- 1-phosphatidyl-1D-myo-inositol (1-18:1, 2-18:1) [endoplasmic reticulum membrane] <=> 1-phosphatidyl-1D-myo-inositol (1-18:1, 2-18:1) [nucleus]. 1-phosphatidyl-1D-myo-inositol (1-18:1, 2-18:1) transport, ER membrane-nucleus, no gene assigned.